Organism: Saccharomyces cerevisiae
Category: Metabolite Pathway / Metabolic

Description:
The biosynthesis of cardiolipin (CL) begins in the endoplasmic reticulum. Glycerone phosphate interacts with an NADPH resulting in the release of NADP and glycerol 3-phosphate. Glycerol 3-phosphate reacts with glycerol-3-phosphate O-acyltransferase resulting in the release of 1-acyl-sn-glycerol 3-phosphate (lysophosphatidic acid or LysoPA). The resulting compound reacts with an acyl-CoA via lysophosphatidate acyltransferase, resulting in the release of a phosphatidic acid (PA or 1,2-diacyl-sn-glycerol 3-phosphate). Phosphatidic acid is transported to the mitochondrial outer membrane. Once in, it gets transported into the mitochondrial inner membrane. The phosphatidic acid reacts with cytidine triphosphate through a phosphatidate cytidyltransferase resulting in the release of a CDP-diacylglycerol (CDP-DG). The resulting compound reacts with a glycerol 3-phosphate through a CDP-diacylglycerol-glycerol-3-phosphate 3-phosphatidyltransferase resulting in the release of cytidine monophosphate and phosphatidylglycerophosphate (PGP). PGP reacts with phosphatidylglycerophosphatase GEP4 resulting in the release of phosphatidylglycerol (PG). PG reacts with a CDP-DG through a cardiolipin synthase resulting in the release of CL and cytidine monophosphate. Cardiolipin remodelling begins with the removal of an acyl chain to form 1-monolysocardiolipin (1-MLCL) via the lipase Cld1p. This is followed by the enzyme Taz1p transferring an acyl chain from a phospholipid (e.g. phosphatidylcholine) to reform cardiolipin.

Reactions and transport:
1. Hydrogen Ion + Glycerone phosphate + NADPH => NADP + Glycerol 3-phosphate
2. (2E)-Hexadecenoyl-CoA + Glycerol 3-phosphate => Coenzyme A + 1-palmitoylglycerol 3-phosphate; enzyme: Glycerol-3-phosphate O-acyltransferase (GPT2, SCT1)
3. Palmityl-CoA + 1-palmitoylglycerol 3-phosphate => Coenzyme A + PA(12:0/14:0); enzyme: oleoyl-CoA: lysophosphatidate acyltransferase (LOA1, ALE1, TGL4, SLC1, TGL5)
4. Transport: PA(12:0/14:0) [Mitochondrial Outer Membrane] => PA(12:0/14:0) [Inner Membrane]; transporter: Ups1/Mdm35p heterodimer (UPS1, MDM35)
5. Transport: PA(12:0/14:0) [Endoplasmic Reticulum] => PA(12:0/14:0) [Mitochondrial Outer Membrane]; transporter: ERMES COMPLEX (MMM1, MDM12, MDM10, MDM34)
6. Cytidine triphosphate + Hydrogen Ion + PA(12:0/14:0) => CDP-DG(12:0/14:0) + Pyrophosphate; enzyme: Phosphatidate cytidylyltransferase (CDS1, TAM41); EC 2.7.7.41
7. CDP-DG(12:0/14:0) + Glycerol 3-phosphate => Cytidine monophosphate + PGP(16:0/16:0) + Hydrogen Ion; enzyme: CDP-diacylglycerol--glycerol-3-phosphate 3-phosphatidyltransferase (PGS1); EC 2.7.8.5
8. Water + PGP(16:0/16:0) => PG(16:0/16:0) + Phosphate; enzyme: Phosphatidylglycerophosphatase GEP4, mitochondrial (GEP4); EC 3.1.3.27
9. PG(16:0/16:0) + CDP-DG(15:1(9Z)/25:0) => Cytidine monophosphate + Hydrogen Ion + CL(12:0/14:0/15:1(9Z)/25:0); enzyme: Cardiolipin synthase (CMP-forming) (CRD1); EC 2.7.8.41
10. CL(12:0/14:0/15:1(9Z)/25:0) => CL(12:0/14:0/15:1(9Z)/25:0) (the change is not specified)
11. CL(12:0/14:0/15:1(9Z)/25:0) => 1-MLCL(0:0/16:0/16:0/16:0); enzyme: lipase Cldp1 (CENPK1137D_3078)
12. 1-MLCL(0:0/16:0/16:0/16:0) => 2-MLCL(16:0/16:0/16:0/0:0)
13. 2-MLCL(16:0/16:0/16:0/0:0) => 2-MLCL(16:0/16:0/16:0/0:0) (the change is not specified)
14. 2-MLCL(16:0/16:0/16:0/0:0) => CL(12:0/14:0/15:1(9Z)/25:0); enzyme: transacylase Taz1p (CENPK1137D_1833)

Proteins:
Glycerol-3-phosphate O-acyltransferase 2 (GPT2, P36148); Glycerol-3-phosphate O-acyltransferase 1 (SCT1, P32784); acyl-CoA:lyso-phospholipid acyltransferase (ALE1, Q08548); Probable 1-acyl-sn-glycerol-3-phosphate acyltransferase (SLC1, P33333); Lipase 4 (TGL4, P36165); Lysophosphatidic acid:oleoyl-CoA acyltransferase 1 (LOA1, Q06508); Lipase 5 (TGL5, Q12043); CDP-diacylglycerol--glycerol-3-phosphate 3-phosphatidyltransferase (PGS1, P25578); Phosphatidate cytidylyltransferase, mitochondrial (TAM41, P53230); Phosphatidylglycerophosphatase GEP4, mitochondrial (GEP4, P38812); Protein UPS1, mitochondrial (UPS1, Q05776); Mitochondrial distribution and morphology protein 34 (MDM34, P53083); Phosphatidate cytidylyltransferase (CDS1, P38221); Mitochondrial distribution and morphology protein 35 (MDM35, O60200); Maintenance of mitochondrial morphology protein 1 (MMM1, P41800); Mitochondrial distribution and morphology protein 10 (MDM10, P18409); Mitochondrial distribution and morphology protein 12 (MDM12, Q92328); Cardiolipin synthase (CMP-forming) (CRD1, Q07560); lipase Cldp1 (CENPK1137D_3078, N1P9W4); transacylase Taz1p (CENPK1137D_1833, N1NWI7)

Metabolites:
(2E)-Hexadecenoyl-CoA; 1-MLCL(0:0/16:0/16:0/16:0); 1-palmitoylglycerol 3-phosphate; 2-MLCL(16:0/16:0/16:0/0:0); CDP-DG(12:0/14:0); CDP-DG(15:1(9Z)/25:0); CL(12:0/14:0/15:1(9Z)/25:0); Coenzyme A; Cytidine monophosphate; Cytidine triphosphate; Glycerol 3-phosphate; Glycerone phosphate; Hydrogen Ion; NADP; NADPH; PA(12:0/14:0); PG(16:0/16:0); PGP(16:0/16:0); Palmityl-CoA; Phosphate; Pyrophosphate; Water

References:
PMID 8196651, PMID 7961476, PMID 15210723, PMID 7476212, PMID 8789261, PMID 9169874, PMID 11544256, PMID 8196765, PMID 24374639, PMID 7608137, PMID 1332308, PMID 8972579, PMID 8203164

Pathway: Cardiolipin Biosynthesis CL(12:0/14:0/15:1(9Z)/25:0) (SMP0005389, PW006187)